One subsystem of Path2Models BMID000000141737, a genome-scale metabolic model of Francisella tularensis subsp. holarctica (strain FTNF002-00 / FTA): 18 reactions and 9 genes.
The model assigns no subsystems; reactions are grouped by the KEGG pathway of their KEGG reaction, so a group may be only a fragment of its pathway. Arrows are two-way because the pipeline did not curate directions.

1. S-adenosyl-L-methionine:3-(all-trans-octaprenyl)benzene-1,2-diol 2-O-methyltransferase, EC 2.1.1.222, 2.1.1.64
   H(+) + 2-methoxy-6-(all-trans-octaprenyl)phenol + S-adenosyl-L-homocysteine ⇌ S-adenosyl-L-methionine + 3-(all-trans-octaprenyl)benzene-1,2-diol  (intracellular)
   Genes: FTA_1732

2. R04987, EC 1.14.13.-
   3-(all-trans-octaprenyl)benzene-1,2-diol + H2O + NADP(+) ⇌ H(+) + 2-octaprenylphenol + dioxygen + NADPH  (intracellular)
   Genes: FTA_0429

3. 2-polyprenylphenol,NADPH:oxygen oxidoreductase (6-hydroxylating)
   H2O + NADP(+) + 2-Polyprenyl-6-hydroxyphenol ⇌ H(+) + dioxygen + 2-Polyprenylphenol + NADPH  (intracellular)
   Genes: FTA_0429

4. R08775, EC 1.14.13.-
   H2O + NADP(+) + 2-Polyprenyl-3-methyl-5-hydroxy-6-methoxy-1,4-benzoquinone ⇌ H(+) + dioxygen + NADPH + 2-Polyprenyl-3-methyl-6-methoxy-1,4-benzoquinone  (intracellular)
   Genes: FTA_1042

5. R08774, EC 2.1.1.201
   S-adenosyl-L-homocysteine + 2-Polyprenyl-3-methyl-6-methoxy-1,4-benzoquinone ⇌ S-adenosyl-L-methionine + 2-Polyprenyl-6-methoxy-1,4-benzoquinone  (intracellular)
   Genes: FTA_0427

6. R08773, EC 1.14.13.-
   H2O + 2-Polyprenyl-6-methoxy-1,4-benzoquinone ⇌ dioxygen + 2-Polyprenyl-6-methoxyphenol  (intracellular)
   Genes: FTA_0766

7. S-adenosyl-L-methionine:3-polyprenylcatechol 1-O-methyltransferase, EC 2.1.1.222
   H(+) + S-adenosyl-L-homocysteine + 2-Polyprenyl-6-methoxyphenol ⇌ S-adenosyl-L-methionine + 2-Polyprenyl-6-hydroxyphenol  (intracellular)
   Genes: FTA_1732

8. R08781, EC 2.1.1.114, 2.1.1.64
   S-adenosyl-L-homocysteine + Ubiquinone ⇌ S-adenosyl-L-methionine + 2-Polyprenyl-3-methyl-5-hydroxy-6-methoxy-1,4-benzoquinone  (intracellular)
   Genes: FTA_1732

9. R05614, EC 2.1.1.64
   H(+) + S-adenosyl-L-homocysteine + Ubiquinone-8 ⇌ S-adenosyl-L-methionine + 5-hydroxy-6-methoxy-3-methyl-2-octaprenyl-1,4-benzoquinone  (intracellular)
   Genes: FTA_1732

10. R06859, EC 2.1.1.163
   H(+) + Phylloquinone + S-adenosyl-L-homocysteine ⇌ S-adenosyl-L-methionine + demethylphylloquinone  (intracellular)
   Genes: FTA_0427

11. S-adenosyl-L-methione:demethylmenaquinone methyltransferase, EC 2.1.1.163
   H(+) + S-adenosyl-L-homocysteine + Menaquinone ⇌ S-adenosyl-L-methionine + 2-Demethylmenaquinone  (intracellular)
   Genes: FTA_0427

12. methyltransferase, EC 2.1.1.163, 2.1.1.201
   H(+) + S-adenosyl-L-homocysteine + 2-Octaprenyl-3-methyl-6-methoxy-1,4-benzoquinone ⇌ S-adenosyl-L-methionine + 6-methoxy-2-octaprenyl-1,4-benzoquinone  (intracellular)
   Genes: FTA_0427

13. R04989, EC 1.14.13.-
   2-methoxy-6-(all-trans-octaprenyl)phenol + dioxygen + NADPH ⇌ 6-methoxy-2-octaprenyl-1,4-benzoquinone + H2O + NADP(+)  (intracellular)
   Genes: FTA_0766

14. R04984, EC 1.14.13.-
   H(+) + H2O + NADP(+) + 2-Hexaprenyl-3-methyl-5-hydroxy-6-methoxy-1,4-benzoquinone ⇌ H(+) + dioxygen + NADPH + 2-Hexaprenyl-3-methyl-6-methoxy-1,4-benzoquinone  (intracellular)
   Genes: FTA_1042

15. L-tyrosine:2-oxoglutarate aminotransferase, EC 2.6.1.1, 2.6.1.5, 2.6.1.57, 2.6.1.9
   2-oxoglutarate + L-tyrosine zwitterion ⇌ 3-(4-hydroxyphenyl)pyruvate + L-glutamate  (intracellular)
   Genes: FTA_0410 or FTA_0834

16. chorismate pyruvate-lyase (4-hydroxybenzoate-forming), EC 4.1.3.40
   4-hydroxybenzoate + pyruvate ⇌ chorismate(2-)  (intracellular)
   Genes: FTA_0377

17. Polyisopentenylpyrolinate:4-hydroxybenzoate nonaprenyltransferase, EC 2.5.1.-, 2.5.1.39
   H(+) + diphosphate(3-) + 4-Hydroxy-3-polyprenylbenzoate ⇌ 4-hydroxybenzoate + all-trans-Polyprenyl diphosphate  (intracellular)
   Genes: FTA_0376

18. all-trans-octaprenyl-diphosphate:4-hydroxybenzoate 3-octaprenyltransferase, EC 2.5.1.-, 2.5.1.39
   4-hydroxybenzoate + all-trans-Octaprenyl diphosphate ⇌ diphosphate(3-) + 4-hydroxy-3-octaprenylbenzoate  (intracellular)
   Genes: FTA_0376

Genes: FTA_1732, FTA_0429, FTA_0377, FTA_0376, FTA_0427, FTA_1042, FTA_0766, FTA_0410, FTA_0834

Subsystem: Ubiquinone and other terpenoid-quinone biosynthesis